Porphyrin and chlorophyll metabolism in Streptococcus gallolyticus (strain ATCC BAA-2069)
Subsystem of Path2Models BMID000000141209, a genome-scale metabolic model of Streptococcus gallolyticus (strain ATCC BAA-2069). It holds 5 reactions and 3 genes.
The model assigns no subsystems; reactions are grouped by the KEGG pathway of their KEGG reaction, so a group may be only a fragment of its pathway. Arrows are two-way because the pipeline did not curate directions.

reaction | equation | compartment | EC | gene rule | PMID
MNXR5288_i: Uroporphyrinogen-III carboxy-lyase | 4 H(+) + uroporphyrinogen III(8-) <-> 4 CO(2) + coproporphyrinogen III(4-) | intracellular | 4.1.1.37 | SGGBAA2069_c12660 | -
MNXR1273_i: coproporphyrinogen-III:S-adenosyl-L-methionine oxidoreductase(decarboxylating) | 2 CO(2) + 2 5'-deoxyadenosine + protoporphyrinogen(2-) + 2 L-methionine zwitterion <-> 2 S-adenosyl-L-methionine + coproporphyrinogen III(4-) | intracellular | 1.3.99.22 | SGGBAA2069_c14750 | -
MNXR1272_i: Coproporphyrinogen:oxygen oxidoreductase(decarboxylating) | 2 H(+) + dioxygen + coproporphyrinogen III(4-) <-> 2 CO(2) + 2 H2O + protoporphyrinogen(2-) | intracellular | 1.3.3.3 | SGGBAA2069_c14750 | -
MNXR5289_i: Uroporphyrinogen I carboxy-lyase | 4 H(+) + uroporphyrinogen I <-> 4 CO(2) + coproporphyrinogen I | intracellular | 4.1.1.37 | SGGBAA2069_c12660 | -
MNXR48752_i: L-glutamate:tRNA(Glu) ligase (AMP-forming) | ATP + L-glutamate + tRNA(Glu) <-> diphosphate(3-) + AMP + L-glutamyl-tRNA(Glu) | intracellular | 6.1.1.17, 6.1.1.24 | SGGBAA2069_c20800 | -

Genes: SGGBAA2069_c14750, SGGBAA2069_c12660, SGGBAA2069_c20800